Cardiolipin Biosynthesis CL(i-12:0/15:0/15:0/23:0) (SMP0679191)

Organism: Rattus norvegicus
Category: Metabolite Pathway / Metabolic
Propagated by homology from SMP0232305

Summary
Cardiolipin (CL) is an important component of the inner mitochondrial membrane where it constitutes about 20% of the total lipid composition. It is essential for the optimal function of numerous enzymes that are involved in mitochondrial energy metabolism (Wikipedia). Cardiolipin biosynthesis occurs mainly in the mitochondria, but there also exists an alternative synthesis route for CDP-diacylglycerol that takes place in the endoplasmic reticulum. This second route may supplement this pathway. All membrane-localized enzymes are coloured dark green in the image. First, dihydroxyacetone phosphate (or glycerone phosphate) from glycolysis is used by the cytosolic enzyme glycerol-3-phosphate dehydrogenase [NAD(+)] to synthesize sn-glycerol 3-phosphate. Second, the mitochondrial outer membrane enzyme glycerol-3-phosphate acyltransferase esterifies an acyl-group to the sn-1 position of sn-glycerol 3-phosphate to form 1-acyl-sn-glycerol 3-phosphate (lysophosphatidic acid or LPA). Third, the enzyme 1-acyl-sn-glycerol-3-phosphate acyltransferase converts LPA into phosphatidic acid (PA or 1,2-diacyl-sn-glycerol 3-phosphate) by esterifying an acyl-group to the sn-2 position of the glycerol backbone. PA is then transferred to the inner mitochondrial membrane to continue cardiolipin synthesis. Fourth, magnesium-dependent phosphatidate cytidylyltransferase catalyzes the conversion of PA into CDP-diacylglycerol. Fifth, CDP-diacylglycerol--glycerol-3-phosphate 3-phosphatidyltransferase synthesizes phosphatidylglycerophosphate (PGP). Sixth, phosphatidylglycerophosphatase and protein-tyrosine phosphatase dephosphorylates PGP to form phosphatidylglycerol (PG). Last, cardiolipin synthase catalyzes the synthesis of cardiolipin by transferring a phosphatidyl group from a second CDP-diacylglycerol to PG. It requires a divalent metal cation cofactor.

References
PMID 15057822, PMID 22673903, PMID 15489334, PMID 15632090